Pentose and glucuronate interconversions in [Eubacterium] sp. CAG:180 (metagenomic species pangenome msp_0271)
Subsystem of Gut microbiome atlas model msp_0271, a genome-scale metabolic model of [Eubacterium] sp. CAG:180 (metagenomic species pangenome msp_0271). It holds 13 reactions.
The model file names no subsystems; reactions are grouped by the subsystem or pathway that their identifiers have in BiGG, VMH, KEGG or MetaCyc, so a group may be only a fragment of its pathway.

1. UTP:alpha-D-glucose-1-phosphate uridylyltransferase (rxn00213), EC 2.7.7.9
   UTP + Glucose-1-phosphate <=> PPi + UDP-glucose  (cytosol)

2. UDPglucose:NAD+ oxidoreductase (rxn00211), EC 1.1.1.22
   H2O + 2 NAD + UDP-glucose => 2 NADH + 3 H+ + UDPglucuronate  (cytosol)

3. D-xylose:NADP+ 1-oxidoreductase (rxn01042), EC 1.1.1.179
   NADP + Xylose <=> NADPH + H+ + D-Xylonolactone  (cytosol)

4. D-Xylose ketol-isomerase (rxn01044), EC 5.3.1.5
   Xylose <=> D-Lyxulose  (cytosol)

5. ATP:D-xylulose 5-phosphotransferase (rxn01199), EC 2.7.1.17
   ATP + D-Lyxulose => ADP + D-Xylulose5-phosphate  (cytosol)

6. D-Altronate hydro-lyase (rxn01122), EC 4.2.1.7
   D-Altronate => H2O + 2-keto-3-deoxygluconate  (cytosol)

7. 2-Dehydro-3-deoxy-D-gluconate:NAD+ 5-oxidoreductase (rxn01124), EC 1.1.1.125, 1.1.1.127
   NADH + H+ + 2,5-Diketo-3-deoxy-D-gluconate => NAD + 2-keto-3-deoxygluconate  (cytosol)

8. ATP:L-rhamnulose 1-phosphotransferase (rxn01390), EC 2.7.1.5
   ATP + L-Lyxulose <=> ADP + L-Xylulose 1-phosphate  (cytosol)

9. D-mannonate hydro-lyase (rxn03885), EC 4.2.1.8
   D-Mannonate => H2O + 2-keto-3-deoxygluconate  (cytosol)

10. rxn05122, EC 3.2.1.67
   H2O + Digalacturonate => 2 D-Galacturonate  (cytosol)

11. D-Galacturonate ketol-isomerase (rxn01457), EC 5.3.1.12
   D-Galacturonate <=> D-Tagaturonate  (cytosol)

12. beta-D-Glucuronoside glucuronosohydrolase (rxn06005), EC 3.2.1.31
   H2O + Glucuronide => Alcohol + Glucuronate  (cytosol)

13. D-Glucuronate ketol-isomerase (rxn01080), EC 5.3.1.12
   Glucuronate <=> D-Fructuronate  (cytosol)